Citric acid cycle in Enterococcus faecium C309
Subsystem of AGORA2 Enterococcus faecium C309, a genome-scale metabolic model of Enterococcus faecium C309, version 2.01. It holds 7 reactions and 9 genes.

1. Malate Dehydrogenase (MDH), EC 1.1.1.299, 1.1.1.37
   L-malate + NAD+ ⇌ H+ + NADH + Oxaloacetate  (cytosol)
   Genes: 1176489.3.1636_38.peg or 1176489.3.2637_38.peg

2. ITP oxaloacetate carboxy lyase adding ITP phosphoenolpyruvate forming, irreversible (OAACLi)
   ITP(3-) + Oxaloacetate → CO2 + IDP(3-) + Phosphoenolpyruvate  (cytosol)
   Genes: Y51_RS0115955 or coaC

3. phosphoenolpyruvate carboxykinase (PPCK), EC 4.1.1.49
   ATP + Oxaloacetate → ADP + CO2 + Phosphoenolpyruvate  (cytosol)
   Genes: 1176489.3.449_20.peg

4. malic enzyme (NAD) (ME1), EC 1.1.1.38
   L-malate + NAD+ → CO2 + NADH + Pyruvate  (cytosol)
   Genes: Y51_RS0110725 or E6A31_RS09425

5. fumarate reductase (FRD2), EC 1.3.99.1
   Fumarate + Menaquinol 8 → Menaquinone 8 + Succinate  (cytosol)
   Genes: 1176489.3.3197_22.peg

6. succinate dehydrogenase (SUCD1), EC 1.3.5.2
   FAD + Succinate ⇌ FADH2 + Fumarate  (cytosol)
   Genes: Y51_RS0115975

7. fumarate reductase (FRD3), EC 1.3.99.1
   2-Demethylmenaquinol 8 + Fumarate → 2-Demethylmenaquinone 8 + Succinate  (cytosol)
   Genes: 1176489.3.3197_22.peg

Genes: 1176489.3.3197_22.peg, 1176489.3.1636_38.peg, 1176489.3.2637_38.peg, Y51_RS0110725, E6A31_RS09425, Y51_RS0115955, coaC, 1176489.3.449_20.peg, Y51_RS0115975